KBase model GCF_001314975.1: Phenylalanine, tyrosine and tryptophan biosynthesis
Organism: Bacteroides thetaiotaomicron
19 reactions and 17 genes.
The model file names no subsystems; reactions are grouped by the subsystem or pathway that their identifiers have in BiGG, VMH, KEGG or MetaCyc, so a group may be only a fragment of its pathway.

reaction | equation | compartment | EC | gene rule | PMID
rxn01739_c0: ATP:shikimate 3-phosphotransferase | ATP + Shikimate ⇌ ADP + H+ + 3-phosphoshikimate | cytosol | 2.7.1.71 | Btheta7330_RS23875 | -
rxn02476_c0: Phosphoenolpyruvate:3-phosphoshikimate 5-O-(1-carboxyvinyl)-transferase | Phosphoenolpyruvate + 3-phosphoshikimate ⇌ Phosphate + 5-O--1-Carboxyvinyl-3-phosphoshikimate | cytosol | 2.5.1.19 | Btheta7330_RS04135 | -
rxn01255_c0: 5-O-(1-Carboxyvinyl)-3-phosphoshikimate phosphate-lyase (chorismate-forming) | 5-O--1-Carboxyvinyl-3-phosphoshikimate → Phosphate + Chorismate | cytosol | 4.2.3.5 | Btheta7330_RS04640 | -
rxn00727_c0: Chorismate pyruvate-lyase (amino-accepting) | L-Glutamine + Chorismate → Pyruvate + L-Glutamate + H+ + Anthranilate | cytosol | 4.1.3.27 | Btheta7330_RS09850 and Btheta7330_RS09845 | -
rxn00791_c0: N-(5-Phospho-D-ribosyl)anthranilate:pyrophosphate phosphoribosyl-transferase | Anthranilate + PRPP → PPi + H+ + N-5-phosphoribosyl-anthranilate | cytosol | 2.4.2.18 | Btheta7330_RS09840 | -
rxn02508_c0: N-(5-Phospho-beta-D-ribosyl)anthranilate ketol-isomerase | N-5-phosphoribosyl-anthranilate ⇌ 1-(2-carboxyphenylamino)-1-deoxyribulose 5-phosphate | cytosol | 5.3.1.24 | Btheta7330_RS09830 | -
rxn02507_c0: 1-(2-Carboxyphenylamino)-1-deoxy-D-ribulose-5-phosphate carboxy-lyase(cyclizing) | H+ + 1-(2-carboxyphenylamino)-1-deoxyribulose 5-phosphate → H2O + CO2 + Indoleglycerol phosphate | cytosol | 4.1.1.48 | Btheta7330_RS09835 | -
rxn01682_c0: (1S,2R)-1-C-(indol-3-yl)glycerol 3-phosphate D-glyceraldehyde-3-phosphate-lyase | Indoleglycerol phosphate ⇌ Glyceraldehyde3-phosphate + indol | cytosol | 4.1.2.8, 4.2.1.20 | Btheta7330_RS09855 and Btheta7330_RS09825 | -
rxn00474_c0: L-serine hydro-lyase (adding indole; L-tryptophan-forming) | L-Serine + indol → H2O + L-Tryptophan | cytosol | 4.2.1.122, 4.2.1.20 | Btheta7330_RS09855 and Btheta7330_RS09825 | -
rxn00726_c0: chorismate pyruvate-lyase (amino-accepting; anthranilate-forming) | NH3 + Chorismate → H2O + Pyruvate + H+ + Anthranilate | cytosol | 4.1.3.27 | Btheta7330_RS09850 and Btheta7330_RS09845 | -
rxn01256_c0: Chorismate pyruvatemutase | Chorismate → Prephenate | cytosol | 5.4.99.5 | - | -
rxn01268_c0: Prephenate:NAD+ oxidoreductase(decarboxylating) | NAD + Prephenate → NADH + CO2 + p-hydroxyphenylpyruvate | cytosol | 1.3.1.12 | Btheta7330_RS02565 | -
rxn01269_c0: Prephenate:NADP+ oxidoreductase(decarboxylating) | NADP + Prephenate → NADPH + CO2 + p-hydroxyphenylpyruvate | cytosol | 1.3.1.13 | Btheta7330_RS02565 | -
rxn01000_c0: prephenate hydro-lyase (decarboxylating; phenylpyruvate-forming) | H+ + Prephenate → H2O + CO2 + Phenylpyruvate | cytosol | 4.2.1.51, 4.2.1.91 | Btheta7330_RS02580 | -
rxn01270_c0: L-arogenate:2-oxoglutarate aminotransferase | Oxaloacetate + Pretyrosine ⇌ L-Aspartate + Prephenate | cytosol | 2.6.1.57, 2.6.1.78 | Btheta7330_RS02575 | -
rxn01740_c0: Shikimate:NADP+ 3-oxidoreductase | NADP + Shikimate ⇌ NADPH + H+ + 3-Dehydroshikimate | cytosol | 1.1.1.25, 1.1.1.282 | Btheta7330_RS18905 | -
rxn01332_c0: Phosphoenolpyruvate:D-erythrose-4-phosphate C-(1-carboxyvinyl)transferase (phosphate hydrolysing, 2-carboxy-2-oxoethyl-forming) | H2O + Phosphoenolpyruvate + D-Erythrose4-phosphate → Phosphate + DAHP | cytosol | 2.5.1.54, 4.1.2.15 | Btheta7330_RS02570 | -
rxn02212_c0: 2-Dehydro-3-deoxy-D-arabino-heptonate 7-phosphate phosphate-lyase (cyclyzing) | DAHP → Phosphate + 5-Dehydroquinate | cytosol | 4.2.3.4 | Btheta7330_RS20785 | -
rxn02213_c0: 3-Dehydroquinate hydro-lyase | 5-Dehydroquinate → H2O + 3-Dehydroshikimate | cytosol | 4.2.1.10 | Btheta7330_RS01105 | -

Genes: Btheta7330_RS09855, Btheta7330_RS09825, Btheta7330_RS23875, Btheta7330_RS02565, Btheta7330_RS20785, Btheta7330_RS09850, Btheta7330_RS09845, Btheta7330_RS18905, Btheta7330_RS02580, Btheta7330_RS04640, Btheta7330_RS02575, Btheta7330_RS09830, Btheta7330_RS09840, Btheta7330_RS04135, Btheta7330_RS01105, Btheta7330_RS02570, Btheta7330_RS09835